A KEGG organism pathway
Organism: Bacillus velezensis JS25R (Prokaryotes > Bacteria > Bacilli > Bacillus) (part 2 of 7)
Derived from the reference map by orthology, which does not show that the pathway is active here.

## Reaction sequence 9
(6) D-erythro-1-(Imidazol-4-yl)glycerol 3-phosphate <=> 3-(Imidazol-4-yl)-2-oxopropyl phosphate. D-erythro-1-(Imidazol-4-yl)glycerol 3-phosphate <=> 3-(Imidazol-4-yl)-2-oxopropyl phosphate + H2O (R03457, EC 4.2.1.19). Catalysed by imidazoleglycerol-phosphate dehydratase: hisB (NG74_03378).
(7) 3-(Imidazol-4-yl)-2-oxopropyl phosphate <=> L-Histidinol phosphate. L-Histidinol phosphate + 2-Oxoglutarate <=> 3-(Imidazol-4-yl)-2-oxopropyl phosphate + L-Glutamate (R03243, EC 2.6.1.9). Catalysed by histidinol-phosphate aminotransferase: hisC (NG74_02177).
(8) L-Histidinol phosphate <=> L-Histidinol. L-Histidinol phosphate + H2O <=> L-Histidinol + Orthophosphate (R03013, EC 3.1.3.15). Catalysed by histidinol-phosphatase (PHP family): hisK (NG74_02802).
(9) L-Histidinol <=> L-Histidinal. L-Histidinol + NAD+ <=> L-Histidinal + NADH + H+ (R03012, EC 1.1.1.23). Catalysed by histidinol dehydrogenase: hisD (NG74_03379).
(10) L-Histidinal <=> L-Histidine. L-Histidinal + H2O + NAD+ <=> L-Histidine + NADH + H+ (R01163, EC 1.1.1.23). Catalysed by histidinol dehydrogenase: hisD.

## Reaction sequence 10
(1) L-Aspartate <=> 4-Phospho-L-aspartate. ATP + L-Aspartate <=> ADP + 4-Phospho-L-aspartate (R00480, EC 2.7.2.4). Catalysed by aspartate kinase: yclM (NG74_00381), lysC_1 (NG74_01721), lysC_2 (NG74_02692).
(2) 4-Phospho-L-aspartate <=> L-Aspartate 4-semialdehyde. L-Aspartate 4-semialdehyde + Orthophosphate + NADP+ <=> 4-Phospho-L-aspartate + NADPH + H+ (R02291, EC 1.2.1.11). Catalysed by aspartate-semialdehyde dehydrogenase: asd_2 (NG74_01720).
(3) L-Aspartate 4-semialdehyde <=> (2S,4S)-4-Hydroxy-2,3,4,5-tetrahydrodipicolinate. L-Aspartate 4-semialdehyde + Pyruvate <=> (2S,4S)-4-Hydroxy-2,3,4,5-tetrahydrodipicolinate + H2O (R10147, EC 4.3.3.7). Catalysed by 4-hydroxy-tetrahydrodipicolinate synthase: dapA_1 (NG74_00544), dapA_2 (NG74_01722).
(4) (2S,4S)-4-Hydroxy-2,3,4,5-tetrahydrodipicolinate <=> 2,3,4,5-Tetrahydrodipicolinate. 2,3,4,5-Tetrahydrodipicolinate + NAD+ + H2O <=> (2S,4S)-4-Hydroxy-2,3,4,5-tetrahydrodipicolinate + NADH + H+ (R04198, EC 1.17.1.8). Catalysed by 4-hydroxy-tetrahydrodipicolinate reductase: dapB (NG74_02163). Alternatively: 2,3,4,5-Tetrahydrodipicolinate + NADP+ + H2O <=> (2S,4S)-4-Hydroxy-2,3,4,5-tetrahydrodipicolinate + NADPH + H+ (R04199, EC 1.17.1.8). Catalysed by 4-hydroxy-tetrahydrodipicolinate reductase: dapB.
(5) 2,3,4,5-Tetrahydrodipicolinate <=> N-Acetyl-L-2-amino-6-oxopimelate. 2,3,4,5-Tetrahydrodipicolinate + Acetyl-CoA + H2O <=> N-Acetyl-L-2-amino-6-oxopimelate + CoA (R04364, EC 2.3.1.89). Catalysed by tetrahydrodipicolinate N-acetyltransferase: dapH_2 (NG74_01453).
(6) N-Acetyl-L-2-amino-6-oxopimelate <=> N6-Acetyl-LL-2,6-diaminoheptanedioate. N6-Acetyl-LL-2,6-diaminoheptanedioate + 2-Oxoglutarate <=> N-Acetyl-L-2-amino-6-oxopimelate + L-Glutamate (R04467, EC 2.6.1.-). Catalysed by aminotransferase: patA_1 (NG74_01434).
(7) N6-Acetyl-LL-2,6-diaminoheptanedioate <=> LL-2,6-Diaminoheptanedioate. N6-Acetyl-LL-2,6-diaminoheptanedioate + H2O <=> Acetate + LL-2,6-Diaminoheptanedioate (R02733, EC 3.5.1.47). Catalysed by N-acetyldiaminopimelate deacetylase: ykuR (NG74_01454).
(8) LL-2,6-Diaminoheptanedioate <=> meso-2,6-Diaminoheptanedioate (R02735, EC 5.1.1.7). Catalysed by diaminopimelate epimerase: dapF (NG74_03077).
(9) meso-2,6-Diaminoheptanedioate <=> L-Lysine. meso-2,6-Diaminoheptanedioate <=> L-Lysine + CO2 (R00451, EC 4.1.1.20). Catalysed by diaminopimelate decarboxylase: lysA (NG74_02250).

## Reaction sequence 11 (genes listed for only part of it)
(1) L-Aspartate <=> 4-Phospho-L-aspartate. Reaction R00480 (yclM, lysC_1, lysC_2), as in step 1 of reaction sequence 10.
(2) 4-Phospho-L-aspartate <=> L-Aspartate 4-semialdehyde. Reaction R02291 (asd_2), as in step 2 of reaction sequence 10.
(3) L-Aspartate 4-semialdehyde <=> L-Homoserine. L-Homoserine + NAD+ <=> L-Aspartate 4-semialdehyde + NADH + H+ (R01773, EC 1.1.1.3). Catalysed by homoserine dehydrogenase: hom (NG74_03086). Alternatively: L-Homoserine + NADP+ <=> L-Aspartate 4-semialdehyde + NADPH + H+ (R01775, EC 1.1.1.3). Catalysed by homoserine dehydrogenase: hom.
(4) L-Homoserine <=> O-Succinyl-L-homoserine. Succinyl-CoA + L-Homoserine <=> CoA + O-Succinyl-L-homoserine (R01777, EC 2.3.1.46). Catalysed by homoserine O-succinyltransferase/O-acetyltransferase: metA (NG74_02098).
(5) O-Succinyl-L-homoserine <=> L-Cystathionine. O-Succinyl-L-homoserine + L-Cysteine <=> L-Cystathionine + Succinate (R03260, EC 2.5.1.48). Catalysed by cystathionine gamma-synthase: metI (NG74_01210).
(6) From the product of step 3: L-Homoserine <=> O-Phospho-L-homoserine. ATP + L-Homoserine <=> ADP + O-Phospho-L-homoserine (R01771, EC 2.7.1.39). Catalysed by homoserine kinase: thrB_2 (NG74_03084).
(7) O-Phospho-L-homoserine <=> L-Cystathionine. Reaction R13363. No gene is listed for this step.
(8) L-Cystathionine <=> L-Homocysteine. L-Cystathionine + H2O <=> L-Homocysteine + Ammonia + Pyruvate (R01286, EC 4.4.1.13). Catalysed by cysteine-S-conjugate beta-lyase: metC (NG74_01211); cysteine-S-conjugate beta-lyase: patB (NG74_03002).
(9) L-Homocysteine <=> L-Methionine. 5-Methyltetrahydrofolate + L-Homocysteine <=> Tetrahydrofolate + L-Methionine (R00946, EC 2.1.1.13). Catalysed by methionine synthase / methylenetetrahydrofolate reductase (NADH): yitJ (NG74_01111). Alternatively: 5-Methyltetrahydropteroyltri-L-glutamate + L-Homocysteine <=> Tetrahydropteroyltri-L-glutamate + L-Methionine (R04405, EC 2.1.1.14). Catalysed by 5-methyltetrahydropteroyltriglutamate--homocysteine methyltransferase: metE_1 (NG74_01353).

## Reaction sequence 12
(1) GTP <=> 2,5-Diamino-6-(5-phospho-D-ribosylamino)pyrimidin-4(3H)-one. GTP + 4 H2O <=> Formate + 2,5-Diamino-6-(5-phospho-D-ribosylamino)pyrimidin-4(3H)-one + 2 Orthophosphate (R00425, EC 3.5.4.25). Catalysed by 3,4-dihydroxy 2-butanone 4-phosphate synthase / GTP cyclohydrolase II: ribBA (NG74_02241).
(2) 2,5-Diamino-6-(5-phospho-D-ribosylamino)pyrimidin-4(3H)-one <=> 5-Amino-6-(5'-phosphoribosylamino)uracil. 2,5-Diamino-6-(5-phospho-D-ribosylamino)pyrimidin-4(3H)-one + H2O <=> 5-Amino-6-(5'-phosphoribosylamino)uracil + Ammonia (R03459, EC 3.5.4.26). Catalysed by diaminohydroxyphosphoribosylaminopyrimidine deaminase / 5-amino-6-(5-phosphoribosylamino)uracil reductase: ribD (NG74_02243).
(3) 5-Amino-6-(5'-phosphoribosylamino)uracil <=> 5-Amino-6-(5'-phospho-D-ribitylamino)uracil. 5-Amino-6-(5'-phospho-D-ribitylamino)uracil + NADP+ <=> 5-Amino-6-(5'-phosphoribosylamino)uracil + NADPH + H+ (R03458, EC 1.1.1.193). Catalysed by diaminohydroxyphosphoribosylaminopyrimidine deaminase / 5-amino-6-(5-phosphoribosylamino)uracil reductase: ribD.
(4) 5-Amino-6-(5'-phospho-D-ribitylamino)uracil <=> 5-Amino-6-(1-D-ribitylamino)uracil. 5-Amino-6-(5'-phospho-D-ribitylamino)uracil + H2O <=> 5-Amino-6-(1-D-ribitylamino)uracil + Orthophosphate (R07280, EC 3.1.3.104). Catalysed by 5-amino-6-(5-phospho-D-ribitylamino)uracil phosphatase: NG74_00405, yidA_1 (NG74_01124), ywpJ_1 (NG74_03474).
(5) New starting compound: D-Ribulose 5-phosphate <=> L-3,4-Dihydroxybutan-2-one 4-phosphate. D-Ribulose 5-phosphate <=> L-3,4-Dihydroxybutan-2-one 4-phosphate + Formate (R07281, EC 4.1.99.12). Catalysed by 3,4-dihydroxy 2-butanone 4-phosphate synthase / GTP cyclohydrolase II: ribBA.
(6) 5-Amino-6-(1-D-ribitylamino)uracil + L-3,4-Dihydroxybutan-2-one 4-phosphate <=> 6,7-Dimethyl-8-(D-ribityl)lumazine. 5-Amino-6-(1-D-ribitylamino)uracil + L-3,4-Dihydroxybutan-2-one 4-phosphate <=> 6,7-Dimethyl-8-(D-ribityl)lumazine + 2 H2O + Orthophosphate (R04457, EC 2.5.1.78). Catalysed by 6,7-dimethyl-8-ribityllumazine synthase: ribH (NG74_02240).
(7) 6,7-Dimethyl-8-(D-ribityl)lumazine <=> Riboflavin. 2 6,7-Dimethyl-8-(D-ribityl)lumazine <=> Riboflavin + 5-Amino-6-(1-D-ribitylamino)uracil (R00066, EC 2.5.1.9). Catalysed by riboflavin synthase: ribE (NG74_02242).
(8) Riboflavin <=> FMN. ATP + Riboflavin <=> ADP + FMN (R00549, EC 2.7.1.26). Catalysed by riboflavin kinase / FMN adenylyltransferase: ribF (NG74_01712).
(9) FMN <=> FAD. ATP + FMN <=> Diphosphate + FAD (R00161, EC 2.7.7.2). Catalysed by riboflavin kinase / FMN adenylyltransferase: ribF.

## Reaction sequence 13
(1) Oxaloacetate <=> Phosphoenolpyruvate. ATP + Oxaloacetate <=> ADP + Phosphoenolpyruvate + CO2 (R00341, EC 4.1.1.49). Catalysed by phosphoenolpyruvate carboxykinase (ATP): pckA (NG74_02897).
(2) Phosphoenolpyruvate <=> 2-Phospho-D-glycerate. Reaction R00658 (eno), as in step 9 of reaction sequence 8.
(3) 2-Phospho-D-glycerate <=> 3-Phospho-D-glycerate. Reaction R01518 (gpmI), as in step 8 of reaction sequence 8.
(4) 3-Phospho-D-glycerate <=> 3-Phospho-D-glyceroyl phosphate. Reaction R01512 (pgk), as in step 7 of reaction sequence 8.
(5) 3-Phospho-D-glyceroyl phosphate <=> D-Glyceraldehyde 3-phosphate. Reaction R01061 (gapA, gapB), as in step 6 of reaction sequence 8. Alternatively: Reaction R01063 (gapB), as in step 6 of reaction sequence 8.
(6) D-Glyceraldehyde 3-phosphate <=> Glycerone phosphate. Reaction R01015 (tpiA), as in step 5 of reaction sequence 8.
(7) Glycerone phosphate + D-Glyceraldehyde 3-phosphate <=> D-Fructose 1,6-bisphosphate. Reaction R01068 (fbaA), as in step 4 of reaction sequence 8.
(8) D-Fructose 1,6-bisphosphate <=> D-Fructose 6-phosphate. D-Fructose 1,6-bisphosphate + H2O <=> D-Fructose 6-phosphate + Orthophosphate (R00762, EC 3.1.3.11). Catalysed by fructose-1,6-bisphosphatase II: glpX (NG74_03601); fructose-1,6-bisphosphatase III: fbp (NG74_03877).

## Reaction sequence 14
(1) Chorismate <=> Isochorismate (R01717, EC 5.4.4.2). Catalysed by isochorismate synthase: dhbC (NG74_03054); menaquinone-specific isochorismate synthase: pchA (NG74_02924).
(2) Isochorismate <=> 2-Succinyl-5-enolpyruvyl-6-hydroxy-3-cyclohexene-1-carboxylate. Isochorismate + 2-Oxoglutarate <=> 2-Succinyl-5-enolpyruvyl-6-hydroxy-3-cyclohexene-1-carboxylate + CO2 (R08165, EC 2.2.1.9). Catalysed by 2-succinyl-5-enolpyruvyl-6-hydroxy-3-cyclohexene-1-carboxylate synthase: menD (NG74_02923).
(3) 2-Succinyl-5-enolpyruvyl-6-hydroxy-3-cyclohexene-1-carboxylate <=> (1R,6R)-6-Hydroxy-2-succinylcyclohexa-2,4-diene-1-carboxylate. 2-Succinyl-5-enolpyruvyl-6-hydroxy-3-cyclohexene-1-carboxylate <=> (1R,6R)-6-Hydroxy-2-succinylcyclohexa-2,4-diene-1-carboxylate + Pyruvate (R08166, EC 4.2.99.20). Catalysed by 2-succinyl-6-hydroxy-2,4-cyclohexadiene-1-carboxylate synthase: menH (NG74_02922).
(4) (1R,6R)-6-Hydroxy-2-succinylcyclohexa-2,4-diene-1-carboxylate <=> 2-Succinylbenzoate. 2-Succinylbenzoate + H2O <=> (1R,6R)-6-Hydroxy-2-succinylcyclohexa-2,4-diene-1-carboxylate (R04031, EC 4.2.1.113). Catalysed by o-succinylbenzoate synthase: menC (NG74_02919).
(5) 2-Succinylbenzoate <=> 2-Succinylbenzoyl-CoA. ATP + 2-Succinylbenzoate + CoA <=> AMP + Diphosphate + 2-Succinylbenzoyl-CoA (R04030, EC 6.2.1.26). Catalysed by o-succinylbenzoate---CoA ligase: menE (NG74_02920).
(6) 2-Succinylbenzoyl-CoA <=> 1,4-Dihydroxy-2-naphthoyl-CoA. 2-Succinylbenzoyl-CoA <=> 1,4-Dihydroxy-2-naphthoyl-CoA + H2O (R07263, EC 4.1.3.36). Catalysed by naphthoate synthase: menB (NG74_02921).
(7) 1,4-Dihydroxy-2-naphthoyl-CoA <=> 1,4-Dihydroxy-2-naphthoate. 1,4-Dihydroxy-2-naphthoyl-CoA + H2O <=> 1,4-Dihydroxy-2-naphthoate + CoA (R07262, EC 3.1.2.28). Catalysed by 1,4-dihydroxy-2-naphthoyl-CoA hydrolase: NG74_03024.
(8) 1,4-Dihydroxy-2-naphthoate + all-trans-Polyprenyl diphosphate <=> Demethylmenaquinol. all-trans-Polyprenyl diphosphate + 1,4-Dihydroxy-2-naphthoate <=> Demethylmenaquinol + Diphosphate + CO2 (R10757, EC 2.5.1.74). Catalysed by 1,4-dihydroxy-2-naphthoate polyprenyltransferase: menA (NG74_03743).
(9) Demethylmenaquinol <=> Menaquinol. Demethylmenaquinol + S-Adenosyl-L-methionine <=> Menaquinol + S-Adenosyl-L-homocysteine (R09736, EC 2.1.1.163). Catalysed by demethylmenaquinone methyltransferase / 2-methoxy-6-polyprenyl-1,4-benzoquinol methylase: ubiE_2 (NG74_02190).

## Reaction sequence 15
(1) D-Glyceraldehyde 3-phosphate + Pyruvate <=> 1-Deoxy-D-xylulose 5-phosphate. Pyruvate + D-Glyceraldehyde 3-phosphate <=> 1-Deoxy-D-xylulose 5-phosphate + CO2 (R05636, EC 2.2.1.7). Catalysed by 1-deoxy-D-xylulose-5-phosphate synthase: dxs (NG74_02366).
(2) 1-Deoxy-D-xylulose 5-phosphate <=> 2-C-Methyl-D-erythritol 4-phosphate. 2-C-Methyl-D-erythritol 4-phosphate + NADP+ <=> 1-Deoxy-D-xylulose 5-phosphate + NADPH + H+ (R05688, EC 1.1.1.267). Catalysed by 1-deoxy-D-xylulose-5-phosphate reductoisomerase: dxr (NG74_01700).
(3) 2-C-Methyl-D-erythritol 4-phosphate <=> 4-(Cytidine 5'-diphospho)-2-C-methyl-D-erythritol. 2-C-Methyl-D-erythritol 4-phosphate + CTP <=> 4-(Cytidine 5'-diphospho)-2-C-methyl-D-erythritol + Diphosphate (R05633, EC 2.7.7.60). Catalysed by 2-C-methyl-D-erythritol 4-phosphate cytidylyltransferase: ispD (NG74_00113).
(4) 4-(Cytidine 5'-diphospho)-2-C-methyl-D-erythritol <=> 2-Phospho-4-(cytidine 5'-diphospho)-2-C-methyl-D-erythritol. 4-(Cytidine 5'-diphospho)-2-C-methyl-D-erythritol + ATP <=> 2-Phospho-4-(cytidine 5'-diphospho)-2-C-methyl-D-erythritol + ADP (R05634, EC 2.7.1.148). Catalysed by 4-diphosphocytidyl-2-C-methyl-D-erythritol kinase: ispE (NG74_00062).
(5) 2-Phospho-4-(cytidine 5'-diphospho)-2-C-methyl-D-erythritol <=> 2-C-Methyl-D-erythritol 2,4-cyclodiphosphate. 2-Phospho-4-(cytidine 5'-diphospho)-2-C-methyl-D-erythritol <=> 2-C-Methyl-D-erythritol 2,4-cyclodiphosphate + CMP (R05637, EC 4.6.1.12). Catalysed by 2-C-methyl-D-erythritol 2,4-cyclodiphosphate synthase: ispF (NG74_00114).
(6) 2-C-Methyl-D-erythritol 2,4-cyclodiphosphate <=> 1-Hydroxy-2-methyl-2-butenyl 4-diphosphate. 2-C-Methyl-D-erythritol 2,4-cyclodiphosphate + 2 Reduced ferredoxin <=> 1-Hydroxy-2-methyl-2-butenyl 4-diphosphate + H2O + 2 Oxidized ferredoxin (R08689, EC 1.17.7.1). Catalysed by (E)-4-hydroxy-3-methylbut-2-enyl-diphosphate synthase: ispG (NG74_02442). Alternatively: 1-Hydroxy-2-methyl-2-butenyl 4-diphosphate + H2O + Oxidized flavodoxin <=> 2-C-Methyl-D-erythritol 2,4-cyclodiphosphate + Reduced flavodoxin (R10859, EC 1.17.7.3). Catalysed by (E)-4-hydroxy-3-methylbut-2-enyl-diphosphate synthase: ispG.
(7) 1-Hydroxy-2-methyl-2-butenyl 4-diphosphate <=> Isopentenyl diphosphate. 1-Hydroxy-2-methyl-2-butenyl 4-diphosphate + 2 Reduced ferredoxin + 2 H+ <=> Isopentenyl diphosphate + 2 Oxidized ferredoxin + H2O (R05884, EC 1.17.7.4). Catalysed by 4-hydroxy-3-methylbut-2-en-1-yl diphosphate reductase: ispH (NG74_02451).
(8) Isopentenyl diphosphate <=> Dimethylallyl diphosphate (R01123, EC 5.3.3.2). Catalysed by isopentenyl-diphosphate Delta-isomerase: fni (NG74_02202).

## Reaction sequence 16
(1) L-Glutamyl-tRNA(Glu) <=> (S)-4-Amino-5-oxopentanoate. L-Glutamyl-tRNA(Glu) + NADPH + H+ <=> (S)-4-Amino-5-oxopentanoate + tRNA(Glu) + NADP+ (R04109, EC 1.2.1.70). Catalysed by glutamyl-tRNA reductase: hemA (NG74_02653).
(2) (S)-4-Amino-5-oxopentanoate <=> 5-Aminolevulinate. 5-Aminolevulinate <=> (S)-4-Amino-5-oxopentanoate (R02272, EC 5.4.3.8). Catalysed by glutamate-1-semialdehyde 2,1-aminomutase: hemL1 (NG74_00875), hemL (NG74_02648).
(3) 5-Aminolevulinate <=> Porphobilinogen. 2 5-Aminolevulinate <=> Porphobilinogen + 2 H2O (R00036, EC 4.2.1.24). Catalysed by porphobilinogen synthase: hemB (NG74_02649).
(4) Porphobilinogen <=> Hydroxymethylbilane. 4 Porphobilinogen + H2O <=> Hydroxymethylbilane + 4 Ammonia (R00084, EC 2.5.1.61). Catalysed by hydroxymethylbilane synthase: hemC (NG74_02651).
(5) Hydroxymethylbilane <=> Uroporphyrinogen III. Hydroxymethylbilane <=> Uroporphyrinogen III + H2O (R03165, EC 4.2.1.75). Catalysed by uroporphyrinogen-III synthase: NG74_01254, NG74_02650; uroporphyrinogen III methyltransferase / synthase: nasF (NG74_00331).
(6) Uroporphyrinogen III <=> Coproporphyrinogen III. Uroporphyrinogen III <=> Coproporphyrinogen III + 4 CO2 (R03197, EC 4.1.1.37). Catalysed by uroporphyrinogen decarboxylase: hemE (NG74_01043).
(7) Coproporphyrinogen III <=> Coproporphyrin III. Coproporphyrinogen III + 3 Oxygen <=> Coproporphyrin III + 3 Hydrogen peroxide (R04178, EC 1.3.3.15). Catalysed by protoporphyrinogen/coproporphyrinogen III oxidase: hemY (NG74_01045).
(8) Coproporphyrin III <=> Fe-coproporphyrin III. Fe-coproporphyrin III + 2 H+ <=> Coproporphyrin III + Fe2+ (R11329, EC 4.99.1.9). Catalysed by protoporphyrin/coproporphyrin ferrochelatase: hemH (NG74_01044).
(9) Fe-coproporphyrin III <=> Heme. Fe-coproporphyrin III + 2 Hydrogen peroxide <=> Heme + 2 CO2 + 4 H2O (R11522, EC 1.3.98.5). Catalysed by hydrogen peroxide-dependent heme synthase: NG74_03661.

## Reaction sequence 17
(1) Sulfur-carrier protein <=> Adenylyl-[sulfur-carrier protein]. Sulfur-carrier protein + ATP <=> Adenylyl-[sulfur-carrier protein] + Diphosphate (R07459, EC 2.7.7.73). Catalysed by sulfur carrier protein ThiS adenylyltransferase: thiF_1 (NG74_01185).
(2) Adenylyl-[sulfur-carrier protein] <=> Thiocarboxy-[sulfur-carrier protein]. [Enzyme]-S-sulfanylcysteine + Adenylyl-[sulfur-carrier protein] + Reduced acceptor <=> AMP + Thiocarboxy-[sulfur-carrier protein] + [Enzyme]-cysteine + Acceptor (R07461, EC 2.8.1.4). Catalysed by tRNA uracil 4-sulfurtransferase: thiI (NG74_02798).
(3) New starting compound: Glycine <=> Iminoglycine. Glycine + Oxygen <=> Iminoglycine + Hydrogen peroxide (R07463, EC 1.4.3.19). Catalysed by glycine oxidase: thiO (NG74_01182).
(4) 1-Deoxy-D-xylulose 5-phosphate + Iminoglycine + Thiocarboxy-[sulfur-carrier protein] <=> 2-[(2R,5Z)-2-Carboxy-4-methylthiazol-5(2H)-ylidene]ethyl phosphate. 1-Deoxy-D-xylulose 5-phosphate + Iminoglycine + Thiocarboxy-[sulfur-carrier protein] <=> 2-[(2R,5Z)-2-Carboxy-4-methylthiazol-5(2H)-ylidene]ethyl phosphate + Sulfur-carrier protein + 2 H2O (R10247, EC 2.8.1.10). Catalysed by thiazole synthase: thiG (NG74_01184).
(5) 2-[(2R,5Z)-2-Carboxy-4-methylthiazol-5(2H)-ylidene]ethyl phosphate <=> 2-(2-Carboxy-4-methylthiazol-5-yl)ethyl phosphate (R09977, EC 5.3.99.10). Catalysed by thiazole tautomerase (transcriptional regulator TenI): tenI (NG74_01181).
(6) New starting compound: Aminoimidazole ribotide <=> 4-Amino-2-methyl-5-(phosphooxymethyl)pyrimidine. Aminoimidazole ribotide + S-Adenosyl-L-methionine <=> 4-Amino-2-methyl-5-(phosphooxymethyl)pyrimidine + 5'-Deoxyadenosine + L-Methionine + Formate + CO (R03472, EC 4.1.99.17). Catalysed by phosphomethylpyrimidine synthase: thiC (NG74_00905).
(7) 4-Amino-2-methyl-5-(phosphooxymethyl)pyrimidine <=> 4-Amino-5-hydroxymethyl-2-methylpyrimidine diphosphate. ATP + 4-Amino-2-methyl-5-(phosphooxymethyl)pyrimidine <=> ADP + 4-Amino-5-hydroxymethyl-2-methylpyrimidine diphosphate (R04509, EC 2.7.4.7). Catalysed by hydroxymethylpyrimidine/phosphomethylpyrimidine kinase: thiD (NG74_01186).
(8) 4-Amino-5-hydroxymethyl-2-methylpyrimidine diphosphate + 2-(2-Carboxy-4-methylthiazol-5-yl)ethyl phosphate <=> Thiamin monophosphate. 4-Amino-5-hydroxymethyl-2-methylpyrimidine diphosphate + 2-(2-Carboxy-4-methylthiazol-5-yl)ethyl phosphate <=> Thiamin monophosphate + Diphosphate + CO2 (R10712, EC 2.5.1.3). Catalysed by thiamine-phosphate pyrophosphorylase: thiE (NG74_03726).
(9) Thiamin monophosphate <=> Thiamin diphosphate. ATP + Thiamin monophosphate <=> ADP + Thiamin diphosphate (R00617, EC 2.7.4.16). Catalysed by thiamine-monophosphate kinase: thiL (NG74_00615).

## Reaction sequence 18
(1) ADP <=> dADP. dADP + Thioredoxin disulfide + H2O <=> Thioredoxin + ADP (R02017, EC 1.17.4.1). Catalysed by ribonucleoside-diphosphate reductase alpha chain: nrdE2 (NG74_01787); ribonucleoside-diphosphate reductase beta chain: nrdF (NG74_01788).
(2) dADP <=> dATP. ATP + dADP <=> ADP + dATP (R01137, EC 2.7.4.6). Catalysed by nucleoside-diphosphate kinase: ndk (NG74_02188).
(3) New starting compound: GDP <=> dGDP. dGDP + Thioredoxin disulfide + H2O <=> GDP + Thioredoxin (R02019, EC 1.17.4.1). Catalysed by ribonucleoside-diphosphate reductase alpha chain: nrdE2; ribonucleoside-diphosphate reductase beta chain: nrdF.
(4) dGDP <=> dGTP. ATP + dGDP <=> ADP + dGTP (R01857, EC 2.7.4.6). Catalysed by nucleoside-diphosphate kinase: ndk.
(5) New starting compound: CDP <=> dCDP. dCDP + Thioredoxin disulfide + H2O <=> Thioredoxin + CDP (R02024, EC 1.17.4.1). Catalysed by ribonucleoside-diphosphate reductase alpha chain: nrdE2; ribonucleoside-diphosphate reductase beta chain: nrdF.
(6) dCDP <=> dCTP. ATP + dCDP <=> ADP + dCTP (R02326, EC 2.7.4.6). Catalysed by nucleoside-diphosphate kinase: ndk.
(7) New starting compound: UDP <=> dUDP. dUDP + Thioredoxin disulfide + H2O <=> Thioredoxin + UDP (R02018, EC 1.17.4.1). Catalysed by ribonucleoside-diphosphate reductase alpha chain: nrdE2; ribonucleoside-diphosphate reductase beta chain: nrdF.
(8) dUDP <=> dUTP. ATP + dUDP <=> ADP + dUTP (R02331, EC 2.7.4.6). Catalysed by nucleoside-diphosphate kinase: ndk.

## Reaction sequence 19
(1) L-Glutamyl-tRNA(Glu) <=> (S)-4-Amino-5-oxopentanoate. Reaction R04109 (hemA), as in step 1 of reaction sequence 16.
(2) (S)-4-Amino-5-oxopentanoate <=> 5-Aminolevulinate. Reaction R02272 (hemL1, hemL), as in step 2 of reaction sequence 16.
(3) 5-Aminolevulinate <=> Porphobilinogen. Reaction R00036 (hemB), as in step 3 of reaction sequence 16.
(4) Porphobilinogen <=> Hydroxymethylbilane. Reaction R00084 (hemC), as in step 4 of reaction sequence 16.
(5) Hydroxymethylbilane <=> Uroporphyrinogen III. Reaction R03165 (NG74_01254, NG74_02650, nasF), as in step 5 of reaction sequence 16.
(6) Uroporphyrinogen III <=> Precorrin 2. 2 S-Adenosyl-L-methionine + Uroporphyrinogen III <=> 2 S-Adenosyl-L-homocysteine + Precorrin 2 (R03194, EC 2.1.1.107). Catalysed by uroporphyrin-III C-methyltransferase: sumT (NG74_01607); uroporphyrinogen III methyltransferase / synthase: nasF.
(7) Precorrin 2 <=> Sirohydrochlorin. Precorrin 2 + NAD+ <=> Sirohydrochlorin + NADH + H+ (R03947, EC 1.3.1.76). Catalysed by precorrin-2 dehydrogenase: sirC (NG74_01609).
(8) Sirohydrochlorin <=> Siroheme. Siroheme + 2 H+ <=> Fe2+ + Sirohydrochlorin (R02864, EC 4.99.1.4). Catalysed by sirohydrochlorin ferrochelatase: sirB (NG74_01608).

## Reaction sequence 20
(1) GTP <=> Formamidopyrimidine nucleoside triphosphate. Reaction R00428 (folE), as in step 1 of reaction sequence 2.
(2) Formamidopyrimidine nucleoside triphosphate <=> 2,5-Diaminopyrimidine nucleoside triphosphate. Reaction R05046 (folE), as in step 2 of reaction sequence 2.
(3) 2,5-Diaminopyrimidine nucleoside triphosphate <=> 2,5-Diamino-6-(5'-triphosphoryl-3',4'-trihydroxy-2'-oxopentyl)-amino-4-oxopyrimidine. Reaction R05048 (folE), as in step 3 of reaction sequence 2.
(4) 2,5-Diamino-6-(5'-triphosphoryl-3',4'-trihydroxy-2'-oxopentyl)-amino-4-oxopyrimidine <=> 7,8-Dihydroneopterin 3'-triphosphate. Reaction R04639 (folE), as in step 4 of reaction sequence 2.
(5) 7,8-Dihydroneopterin 3'-triphosphate <=> 6-Carboxy-5,6,7,8-tetrahydropterin. 7,8-Dihydroneopterin 3'-triphosphate + H2O <=> 6-Carboxy-5,6,7,8-tetrahydropterin + Acetaldehyde + Triphosphate (R09959, EC 4.1.2.50). Catalysed by 6-pyruvoyltetrahydropterin/6-carboxytetrahydropterin synthase: queD (NG74_01406).
(6) 6-Carboxy-5,6,7,8-tetrahydropterin <=> 7-Carboxy-7-carbaguanine. 6-Carboxy-5,6,7,8-tetrahydropterin <=> 7-Carboxy-7-carbaguanine + Ammonia (R10002, EC 4.3.99.3). Catalysed by 7-carboxy-7-deazaguanine synthase: queE_2 (NG74_01407).
(7) 7-Carboxy-7-carbaguanine <=> 7-Cyano-7-carbaguanine. 2 ATP + Ammonia + 7-Carboxy-7-carbaguanine <=> 2 AMP + 2 Diphosphate + 7-Cyano-7-carbaguanine (R09978, EC 6.3.4.20). Catalysed by 7-cyano-7-deazaguanine synthase: queC (NG74_01405).
(8) 7-Cyano-7-carbaguanine <=> 7-Aminomethyl-7-carbaguanine. 7-Aminomethyl-7-carbaguanine + 2 NADP+ <=> 7-Cyano-7-carbaguanine + 2 NADPH + 2 H+ (R07605, EC 1.7.1.13). Catalysed by 7-cyano-7-deazaguanine reductase: queF_1 (NG74_01408), queF_2 (NG74_01411).

## Reaction sequence 21
(1) Phosphoenolpyruvate + D-Erythrose 4-phosphate <=> 2-Dehydro-3-deoxy-D-arabino-heptonate 7-phosphate. Phosphoenolpyruvate + D-Erythrose 4-phosphate + H2O <=> 2-Dehydro-3-deoxy-D-arabino-heptonate 7-phosphate + Orthophosphate (R01826, EC 2.5.1.54). Catalysed by 3-deoxy-7-phosphoheptulonate synthase / chorismate mutase: aroF_2 (NG74_02830).
(2) 2-Dehydro-3-deoxy-D-arabino-heptonate 7-phosphate <=> 3-Dehydroquinate. 2-Dehydro-3-deoxy-D-arabino-heptonate 7-phosphate <=> 3-Dehydroquinate + Orthophosphate (R03083, EC 4.2.3.4). Catalysed by 3-dehydroquinate synthase: aroB (NG74_02185).
(3) 3-Dehydroquinate <=> 3-Dehydroshikimate. 3-Dehydroquinate <=> 3-Dehydroshikimate + H2O (R03084, EC 4.2.1.10). Catalysed by 3-dehydroquinate dehydratase I: aroD (NG74_00800).
(4) 3-Dehydroshikimate <=> Shikimate. Shikimate + NADP+ <=> 3-Dehydroshikimate + NADPH + H+ (R02413, EC 1.1.1.25). Catalysed by shikimate dehydrogenase: aroE_2 (NG74_02502).
(5) Shikimate <=> Shikimate 3-phosphate. ATP + Shikimate <=> ADP + Shikimate 3-phosphate (R02412, EC 2.7.1.71). Catalysed by shikimate kinase: aroK (NG74_00321).
(6) Shikimate 3-phosphate <=> 5-O-(1-Carboxyvinyl)-3-phosphoshikimate. Phosphoenolpyruvate + Shikimate 3-phosphate <=> Orthophosphate + 5-O-(1-Carboxyvinyl)-3-phosphoshikimate (R03460, EC 2.5.1.19). Catalysed by 3-phosphoshikimate 1-carboxyvinyltransferase: aroA1 (NG74_02175).
(7) 5-O-(1-Carboxyvinyl)-3-phosphoshikimate <=> Chorismate. 5-O-(1-Carboxyvinyl)-3-phosphoshikimate <=> Chorismate + Orthophosphate (R01714, EC 4.2.3.5). Catalysed by chorismate synthase: aroF_1 (NG74_02186).

## Reaction sequence 22
(1) D-Fructose 6-phosphate <=> D-Glucosamine 6-phosphate. L-Glutamine + D-Fructose 6-phosphate <=> L-Glutamate + D-Glucosamine 6-phosphate (R00768, EC 2.6.1.16). Catalysed by glutamine---fructose-6-phosphate transaminase (isomerizing): glmS (NG74_00218).
(2) D-Glucosamine 6-phosphate <=> alpha-D-Glucosamine 1-phosphate. alpha-D-Glucosamine 1-phosphate <=> D-Glucosamine 6-phosphate (R02060, EC 5.4.2.10). Catalysed by phosphoglucosamine mutase: glmM (NG74_00216).
(3) alpha-D-Glucosamine 1-phosphate <=> N-Acetyl-alpha-D-glucosamine 1-phosphate. Acetyl-CoA + alpha-D-Glucosamine 1-phosphate <=> CoA + N-Acetyl-alpha-D-glucosamine 1-phosphate (R05332, EC 2.3.1.157). Catalysed by bifunctional UDP-N-acetylglucosamine pyrophosphorylase / glucosamine-1-phosphate N-acetyltransferase: glmU (NG74_00066).
(4) N-Acetyl-alpha-D-glucosamine 1-phosphate <=> UDP-N-acetyl-alpha-D-glucosamine. UTP + N-Acetyl-alpha-D-glucosamine 1-phosphate <=> Diphosphate + UDP-N-acetyl-alpha-D-glucosamine (R00416, EC 2.7.7.23). Catalysed by bifunctional UDP-N-acetylglucosamine pyrophosphorylase / glucosamine-1-phosphate N-acetyltransferase: glmU.
(5) UDP-N-acetyl-alpha-D-glucosamine <=> UDP-N-acetyl-3-(1-carboxyvinyl)-D-glucosamine. Phosphoenolpyruvate + UDP-N-acetyl-alpha-D-glucosamine <=> UDP-N-acetyl-3-(1-carboxyvinyl)-D-glucosamine + Orthophosphate (R00660, EC 2.5.1.7). Catalysed by UDP-N-acetylglucosamine 1-carboxyvinyltransferase: murAA (NG74_03568), murAB (NG74_03602).
(6) UDP-N-acetyl-3-(1-carboxyvinyl)-D-glucosamine <=> UDP-N-acetylmuramate. UDP-N-acetylmuramate + NAD+ <=> UDP-N-acetyl-3-(1-carboxyvinyl)-D-glucosamine + NADH + H+ (R03191, EC 1.3.1.98). Catalysed by UDP-N-acetylmuramate dehydrogenase: murB (NG74_01566). Alternatively: UDP-N-acetylmuramate + NADP+ <=> UDP-N-acetyl-3-(1-carboxyvinyl)-D-glucosamine + NADPH + H+ (R03192, EC 1.3.1.98). Catalysed by UDP-N-acetylmuramate dehydrogenase: murB.

## Reaction sequence 23 (genes listed for only part of it)
(1) Oxaloacetate + Propanoyl-CoA <=> 2-Methylcitrate. 2-Methylcitrate + CoA <=> Propanoyl-CoA + Oxaloacetate + H2O (R00931, EC 2.3.3.5). Catalysed by 2-methylcitrate synthase: citZ.
(2) 2-Methylcitrate <=> 2-Methyl-trans-aconitate. Reaction R11263. No gene is listed for this step.
(3) 2-Methyl-trans-aconitate <=> (Z)-But-2-ene-1,2,3-tricarboxylate. Reaction R11264. No gene is listed for this step.
* Alternative to steps 2-3: 2-Methylcitrate <=> (Z)-But-2-ene-1,2,3-tricarboxylate. 2-Methylcitrate <=> (Z)-But-2-ene-1,2,3-tricarboxylate + H2O (R04424, EC 4.2.1.79). Catalysed by 2-methylcitrate dehydratase: prpD (NG74_02346).
(4) (Z)-But-2-ene-1,2,3-tricarboxylate <=> (2S,3R)-3-Hydroxybutane-1,2,3-tricarboxylate. (2S,3R)-3-Hydroxybutane-1,2,3-tricarboxylate <=> (Z)-But-2-ene-1,2,3-tricarboxylate + H2O (R04425, EC 4.2.1.99). Catalysed by aconitate hydratase A / 2-methylisocitrate dehydratase: citB.
(5) (2S,3R)-3-Hydroxybutane-1,2,3-tricarboxylate <=> Succinate. (2S,3R)-3-Hydroxybutane-1,2,3-tricarboxylate <=> Pyruvate + Succinate (R00409, EC 4.1.3.30). Catalysed by methylisocitrate lyase: prpB (NG74_02345).
(6) Succinate <=> Fumarate. Reaction R02164 (frdA, frdB, sdhC), as in step 8 of reaction sequence 5.
(7) Fumarate <=> (S)-Malate. Reaction R01082 (fumC), as in step 9 of reaction sequence 5.
(8) (S)-Malate <=> Oxaloacetate. Reaction R00342 (mdh), as in step 10 of reaction sequence 5.

## Reaction sequence 24
(1) L-Glutamate <=> N-Acetyl-L-glutamate. Acetyl-CoA + L-Glutamate <=> CoA + N-Acetyl-L-glutamate (R00259, EC 2.3.1.1). Catalysed by glutamate N-acetyltransferase / amino-acid N-acetyltransferase: argJ (NG74_01131).
(2) N-Acetyl-L-glutamate <=> N-Acetyl-L-glutamate 5-phosphate. ATP + N-Acetyl-L-glutamate <=> ADP + N-Acetyl-L-glutamate 5-phosphate (R02649, EC 2.7.2.8). Catalysed by acetylglutamate kinase: argB (NG74_01132).
(3) N-Acetyl-L-glutamate 5-phosphate <=> N-Acetyl-L-glutamate 5-semialdehyde. N-Acetyl-L-glutamate 5-semialdehyde + Orthophosphate + NADP+ <=> N-Acetyl-L-glutamate 5-phosphate + NADPH + H+ (R03443, EC 1.2.1.38). Catalysed by N-acetyl-gamma-glutamyl-phosphate reductase: argC (NG74_01130).
(4) N-Acetyl-L-glutamate 5-semialdehyde <=> N-Acetylornithine. N-Acetylornithine + 2-Oxoglutarate <=> N-Acetyl-L-glutamate 5-semialdehyde + L-Glutamate (R02283, EC 2.6.1.11). Catalysed by acetylornithine/N-succinyldiaminopimelate aminotransferase: argD_2 (NG74_01133).
(5) N-Acetylornithine <=> L-Ornithine. N-Acetylornithine + H2O <=> Acetate + L-Ornithine (R00669, EC 3.5.1.16). Catalysed by acetylornithine deacetylase: NG74_02033. Alternatively: N-Acetylornithine + L-Glutamate <=> L-Ornithine + N-Acetyl-L-glutamate (R02282, EC 2.3.1.35). Catalysed by glutamate N-acetyltransferase / amino-acid N-acetyltransferase: argJ.

## Reaction sequence 25
(1) L-Methionine <=> S-Adenosyl-L-methionine. Reaction R00177 (metK), as in step 1 of reaction sequence 7.
(2) S-Adenosyl-L-methionine <=> S-Adenosyl-L-homocysteine (R10404, EC 2.1.1.-). Catalysed by putative AdoMet-dependent methyltransferase: yrrT (NG74_02560).
(3) S-Adenosyl-L-homocysteine <=> S-Ribosyl-L-homocysteine. S-Adenosyl-L-homocysteine + H2O <=> S-Ribosyl-L-homocysteine + Adenine (R00194, EC 3.2.2.9). Catalysed by adenosylhomocysteine nucleosidase: mtnN.
(4) S-Ribosyl-L-homocysteine <=> L-Homocysteine. S-Ribosyl-L-homocysteine <=> (S)-4,5-Dihydroxypentane-2,3-dione + L-Homocysteine (R01291, EC 4.4.1.21). Catalysed by S-ribosylhomocysteine lyase: luxS (NG74_02908).
(5) L-Homocysteine <=> L-Cystathionine. O-Acetyl-L-serine + L-Homocysteine <=> L-Cystathionine + Acetate (R10305, EC 2.5.1.134). Catalysed by cystathionine beta-synthase (O-acetyl-L-serine): mccA (NG74_02558).
(6) L-Cystathionine <=> L-Cysteine. L-Cystathionine + H2O <=> L-Cysteine + Ammonia + 2-Oxobutanoate (R01001, EC 4.4.1.1). Catalysed by cystathionine gamma-lyase / homocysteine desulfhydrase: mccB (NG74_02557).

## Reaction sequence 26 (genes listed for only part of it)
(1) Prephenate <=> 3-[(4R)-4-Hydroxycyclohexa-1,5-dien-1-yl]-2-oxopropanoate. Prephenate <=> 3-[(4R)-4-Hydroxycyclohexa-1,5-dien-1-yl]-2-oxopropanoate + CO2 (R10934, EC 4.1.1.100). Catalysed by prephenate decarboxylase: NG74_03668.
(2) 3-[(4R)-4-Hydroxycyclohexa-1,5-dien-1-yl]-2-oxopropanoate <=> 3-[(1E,4R)-4-Hydroxycyclohex-2-en-1-ylidene]-2-oxopropanoate (R11065, EC 5.3.3.19). Catalysed by 3-[(4R)-4-hydroxycyclohexa-1,5-dien-1-yl]-2-oxopropanoate isomerase: bacB (NG74_03667).
(3) 3-[(1E,4R)-4-Hydroxycyclohex-2-en-1-ylidene]-2-oxopropanoate <=> (3E)-3-[(1R,5R,6S)-5-Hydroxy-7-oxabicyclo[4.1.0]heptan-2-ylidene]-2-oxopropanoate. Reaction R11066. No gene is listed for this step.

This pathway is Metabolic pathways - Bacillus velezensis JS25R.
KEGG pathway bmp01100
